Homo sapiens (matthiaskoenig/cy3sbml): Pentose Phosphate Pathway
Organism: Homo sapiens
10 reactions and 10 genes.

1. Glucose 6-phosphate dehydrogenase (G6PDH2r), EC 1.1.1.363, 1.1.1.49
   D-Glucose 6-phosphate + NADP+ <-> 6-phospho-D-glucono-1,5-lactone + H+ + NADPH  (cytosol)
   Genes: G6PD

2. 6-phosphogluconolactonase (PGL), EC 3.1.1.31
   6-phospho-D-glucono-1,5-lactone + H2O -> 6-Phospho-D-gluconate + H+  (cytosol)
   Genes: PGLS

3. Phosphogluconate dehydrogenase (GND), EC 1.1.1.351, 1.1.1.44
   6-Phospho-D-gluconate + NADP+ -> CO2 + NADPH + D-Ribulose 5-phosphate  (cytosol)
   Genes: PGD

4. Ribulose 5-phosphate 3-epimerase (RPE), EC 5.1.3.1
   D-Ribulose 5-phosphate <-> D-Xylulose 5-phosphate  (cytosol)
   Genes: RPE or RPE

5. Transketolase (TKT1), EC 2.2.1.1
   Alpha-D-Ribose 5-phosphate + D-Xylulose 5-phosphate <-> Glyceraldehyde 3-phosphate + Sedoheptulose 7-phosphate  (cytosol)
   Genes: TKT

6. Transaldolase (TALA), EC 2.2.1.2
   Glyceraldehyde 3-phosphate + Sedoheptulose 7-phosphate <-> D-Erythrose 4-phosphate + D-Fructose 6-phosphate  (cytosol)
   Genes: TALDO1

7. Transketolase (TKT2), EC 2.2.1.1
   D-Erythrose 4-phosphate + D-Xylulose 5-phosphate <-> D-Fructose 6-phosphate + Glyceraldehyde 3-phosphate  (cytosol)
   Genes: TKT

8. Ribose-5-phosphate isomerase (RPI), EC 5.3.1.6
   Alpha-D-Ribose 5-phosphate <-> D-Ribulose 5-phosphate  (cytosol)
   Genes: RPIA

9. Phosphopentomutase (PPM), EC 5.4.2, 5.4.2.2, 5.4.2.7
   Alpha-D-Ribose 1-phosphate <-> Alpha-D-Ribose 5-phosphate  (cytosol)
   Genes: PGM1

10. Phosphoribosylpyrophosphate synthetase (PRPPS), EC 2.7.6.1
   ATP + Alpha-D-Ribose 5-phosphate <-> AMP + H+ + 5-Phospho-alpha-D-ribose 1-diphosphate  (cytosol)
   Genes: PRPS1L1 or PRPS1L1 or PRPS1